One subsystem of AGORA2 Streptococcus parasanguinis F0405, a genome-scale metabolic model of Streptococcus parasanguinis F0405, version 2.01: 5 reactions and 14 genes.

1. S-Alkyl-L-cysteine S-oxide alkyl-sulfenate-lyase
   S-Alkyl-L-cysteine S-oxide <-> 2-aminoacrylic acid + Alkyl sulfenate  (cytosol)
   Genes: HMPREF9626_RS04175

2. 2-mercaptoethanesulfonate,acetoacetate:NADP+ oxidoreductase
   Acetoacetate + Coenzyme M + NADP+ <-> CO2 + NADPH + 2-(2-Oxopropylthio)ethanesulfonate  (cytosol)
   Genes: WP_003003997.1

3. S-Methyl-3-phospho-1-thio-D-glycerate phosphohydrolase
   H2O + S-Methyl-3-phospho-1-thio-D-glycerate <-> H+ + S-Methyl-1-thio-D-glycerate + phosphate  (cytosol)
   Genes: HMPREF9626_RS01795 or WP_003002091.1 or WP_003002086.1 or HMPREF9626_RS01245

4. Thioredoxin reductase (EC 1.8.1.9)
   H+ + NADPH + Oxidized thioredoxin <-> NADP+ + Reduced thioredoxin  (cytosol)
   Genes: HMPREF9626_RS06615 or HMPREF9626_RS06315 or HMPREF9626_RS04765 or HMPREF9626_RS10010
   MetaNetX MNXR84310

5. Thiosulfate thiol sulfurtransferase
   2 Reduced glutathione + thiosulfate(2-) <-> Oxidized glutathione + Hydrogen sulfide + Sulfite  (cytosol)
   Genes: WP_003003501.1 or HMPREF9626_RS05290 or WP_003004256.1 or WP_003003295.1
   MetaNetX MNXR84885

Genes: HMPREF9626_RS04175, WP_003003997.1, HMPREF9626_RS01795, WP_003002091.1, WP_003002086.1, HMPREF9626_RS01245, HMPREF9626_RS06615, HMPREF9626_RS06315, HMPREF9626_RS04765, HMPREF9626_RS10010, WP_003003501.1, HMPREF9626_RS05290, WP_003004256.1, WP_003003295.1

Subsystem: Sulfur metabolism